1624.0 (lanl/friendlyNets): Exchange and demand reactions
Organism: Ligilactobacillus salivarius
78 reactions.

Boundary reactions, extracellular space, both ways: H+; L-methionine R-oxide; Pb; Glycine; Salicin; Cd2+; GLUM; D-Fructose; L-Glutamate; Na+; Cu2+; Glycerol-3-phosphate; D-Mannitol; NH3; Maltose; K+; Glycerol; Phosphate; L-Methionine; Zn2+; Sucrose; Dulcose; D-Serine; Spermidine; L-Serine; D-Methionine; L-Aspartate; N-Acetyl-D-glucosamine; Gly-Cys; Ursin; Putrescine; XAN; Riboflavin; Sorbitol; D-Alanine; L-Malate; D-Mannose; L-Lysine; Mn2+; Co2+; L-Methionine S-oxide; Cl-; 2-Oxoglutarate; Hg2+; D-Glucose; TRHL; HYXN; Mg; BIOT; Uracil; L-Glutamine; CELB; Oxalate; Formate; H2O; fe3; O2; CO2.

Boundary reactions, cytosol, leaves the system: Biomass; glycogen(n-1); S-Adenosyl-4-methylthio-2-oxobutanoate.

Boundary reactions, extracellular space, enters the system: Thiamin; Folate; L-Histidine; Chorismate; L-Tryptophan; GSH; Ca2+; Ala-Leu; 8-Amino-7-oxononanoate; Heme; L-Tyrosine; Fe2+; L-Phenylalanine; 4-Hydroxybenzoate; PAN; 1,2-Diacyl-sn-glycerol dioctadecanoyl.

Boundary reactions, extracellular space, leaves the system: 7-8-Diaminononanoate.